Methionine Metabolism in Coprobacter fastidiosus NSB1
Subsystem of EMBL GEMs Coprobacter fastidiosus NSB1, a genome-scale metabolic model of Coprobacter fastidiosus NSB1. It holds 15 reactions and 9 genes.
The model file names no subsystems; reactions are grouped by the subsystem or pathway that their identifiers have in BiGG, VMH, KEGG or MetaCyc, so a group may be only a fragment of its pathway.

1. Homoserine O trans acetylase, EC 2.3.1.31
   Acetyl-CoA + L-Homoserine <=> Coenzyme A + O Acetyl L homoserine  (cytosol)
   Genes: metA [WP_022602142_1] or WP_022602148.1

2. O acetylhomoserine  thiol  lyase, EC 2.5.1.49
   Hydrogen sulfide + O Acetyl L homoserine => Acetate + H+ + L-Homocysteine  (cytosol)
   Genes: WP_022602148.1 or WP_022602534.1

3. Methionine synthase, EC 2.1.1.13
   5-Methyltetrahydrofolate + L-Homocysteine => H+ + L-Methionine + 5,6,7,8-Tetrahydrofolate  (cytosol)
   Genes: WP_081705557.1

4. Methionine adenosyltransferase, EC 2.5.1.6
   ATP + H2O + L-Methionine => S-Adenosyl-L-methionine + Phosphate + Diphosphate  (cytosol)
   Genes: metK [WP_009318308_1]

5. Cytosine 5 methyltransferase, EC 2.1.1.37
   S-Adenosyl-L-methionine + Cytosine <=> S-Adenosyl-L-homocysteine + H+ + 5-Methylcytosine  (cytosol)

6. S-adenosylhomocysteine nucleosidase, EC 3.2.2.9
   S-Adenosyl-L-homocysteine + H2O => Adenine + S-Ribosyl-L-homocysteine  (cytosol)
   Genes: WP_009316883.1

7. S-ribosylhomocysteine cleavage enzyme, EC 4.4.1.21
   S-Ribosyl-L-homocysteine => 4,5-dihydroxy-2,3-pentanedione + L-Homocysteine  (cytosol)
   Genes: AC0UMU_RS06005 [WP_022599355_1]

8. 4,5-dihydroxy-2,3-pentanedione cyclization (spontaneous)
   4,5-dihydroxy-2,3-pentanedione => H2O + 4-hydroxy-5-methyl-3(2H)-furanone  (cytosol)
   Genes: none (spontaneous)

9. METS, EC 2.1.1.13
   5-Methyltetrahydrofolate + L-Homocysteine => L-Methionine + 5,6,7,8-Tetrahydrofolate  (cytosol)
   Genes: WP_081705557.1

10. Methionine oxidation (spontaneous)
   Hydrogen peroxide + L-Methionine => H2O + L-Methionine Sulfoxide  (cytosol)
   Genes: none (spontaneous)

11. L-methionine-S-oxide reductase, EC 1.8.4.14
   L-Methionine Sulfoxide + Reduced thioredoxin => H2O + L-Methionine + Oxidized thioredoxin  (cytosol)
   Genes: WP_022601508.1

12. Homoserine O-succinyltransferase, EC 2.3.1.46
   L-Homoserine + Succinyl-CoA => Coenzyme A + O-Succinyl-L-homoserine  (cytosol)
   Genes: metA [WP_022602142_1]

13. O-succinylhomoserine lyase (L-cysteine), EC 2.5.1.48
   L-Cysteine + O-Succinyl-L-homoserine => L-Cystathionine + H+ + Succinate  (cytosol)
   Genes: WP_022602148.1

14. Cystathionine b-lyase, EC 4.4.1.8
   L-Cystathionine + H2O => L-Homocysteine + Ammonium + Pyruvate  (cytosol)
   Genes: AC0UMU_RS08465 [WP_022599557_1] or WP_022602148.1

15. O-succinylhomoserine lyase (H2S), EC 2.5.1.48
   Hydrogen sulfide + O-Succinyl-L-homoserine => H+ + L-Homocysteine + Succinate  (cytosol)
   Genes: WP_022602148.1

Genes: WP_009316883.1, WP_022602148.1, WP_022602534.1, AC0UMU_RS08465, metA, metK, WP_081705557.1, WP_022601508.1, AC0UMU_RS06005